Lipopolysaccharide biosynthesis in Bacillus cereus 03BB102
Subsystem of AGORA2 Bacillus cereus 03BB102, a genome-scale metabolic model of Bacillus cereus 03BB102, version 2.01. It holds 29 reactions and 4 genes.

1. 3-Deoxy-D-manno-octulosonate synthase, EC 4.1.2.23
   D-Arabinose + Pyruvate -> 3-Deoxy-D-manno-2-octulosonate  (cytosol)

2. 3-deoxy-manno-octulosonate cytidylyltransferase, EC 2.7.7.38
   CTP + 3-Deoxy-D-manno-2-octulosonate -> CMP-3-deoxy-D-manno-octulosonate + Diphosphate  (cytosol)
   Genes: AS54_RS20290 or WP_000813583.1

3. 3-deoxy-D-manno-octulosonic acid transferase, EC 2.4.99.13
   CMP-3-deoxy-D-manno-octulosonate + KDO-lipid IV(A) <-> CMP + proton + KDO(2)-lipid IV(A)  (cytosol)

4. Endotoxin Synthesis (lauroyl transferase), EC 2.3.1.-
   Dodecanoyl-ACP (n-C12:0ACP) + KDO(2)-lipid IV(A) -> acyl carrier protein + KDO(2)-lipid IV(A) with laurate  (cytosol)

5. Endotoxin Synthesis (myristoyl transferase), EC 2.3.1.-
   KDO(2)-lipid IV(A) with laurate + Myristoyl-ACP (n-C14:0ACP) -> acyl carrier protein + KDO(2)-lipid (A)  (cytosol)

6. heptosyltransferase I (LPS core synthesis), EC 2.4.1.-
   ADP-L-glycero-D-manno-heptose + KDO(2)-lipid (A) -> ADP + proton + heptosyl-kdo2-lipidA  (cytosol)

7. heptosyltransferase II (LPS core synthesis), EC 2.4.1.-
   ADP-L-glycero-D-manno-heptose + heptosyl-kdo2-lipidA -> ADP + proton + heptosyl-heptosyl-kdo2-lipidA  (cytosol)

8. LPS heptose kinase I (LPS core synthesis), EC 2.7.1.166
   ATP + heptosyl-heptosyl-kdo2-lipidA -> ADP + proton + phospho-heptosyl-heptosyl-kdo2-lipidA  (cytosol)

9. heptosyltransferase III (LPS core synthesis), EC 2.4.1.-
   ADP-L-glycero-D-manno-heptose + phospho-heptosyl-heptosyl-kdo2-lipidA -> ADP + proton + heptosyl-phospho-heptosyl-heptosyl-kdo2-lipidA  (cytosol)

10. LPS heptose kinase II (LPS core synthesis), EC 2.7.1.167
   ATP + heptosyl-phospho-heptosyl-heptosyl-kdo2-lipidA -> ADP + proton + phospho-heptosyl-phospho-heptosyl-heptosyl-kdo2-lipidA  (cytosol)

11. 3-deoxy-D-manno-octulosonic acid transferase III (LPS core biosynthesis), EC 2.4.99.12
   CMP-3-deoxy-D-manno-octulosonate + phospho-heptosyl-phospho-heptosyl-heptosyl-kdo2-lipidA -> CMP + proton + kdo-phospho-heptosyl-phospho-heptosyl-heptosyl-kdo2-lipidA  (cytosol)

12. rhamnosyltransferase I (LPS core biosynthesis), EC 2.4.1.-
   dTDP-L-rhamnose + kdo-phospho-heptosyl-phospho-heptosyl-heptosyl-kdo2-lipidA -> dTDP + proton + inner core oligosaccharide lipid A (E coli)  (cytosol)

13. glucosyltransferase I (LPS core synthesis), EC 2.4.1.-
   inner core oligosaccharide lipid A (E coli) + UDPglucose -> glucosyl-inner core oligosaccharide lipid A + proton + UDP  (cytosol)

14. galactosyltransferase I (LPS core synthesis), EC 2.4.1.-
   glucosyl-inner core oligosaccharide lipid A + UDPglucose -> galactosyl-glucosyl-inner core oligosaccharide lipid A + proton + UDP  (cytosol)

15. glucosyltransferase II (LPS core synthesis), EC 2.4.1.-
   galactosyl-glucosyl-inner core oligosaccharide lipid A + UDPglucose -> glucosyl-galactosyl-glucosyl-inner core oligosaccharide lipid A + proton + UDP  (cytosol)

16. glucosyltransferase III (LPS core synthesis), EC 2.4.1.-
   glucosyl-galactosyl-glucosyl-inner core oligosaccharide lipid A + UDPglucose -> glucosyl-glucosyl-galactosyl-glucosyl-inner core oligosaccharide lipid A + proton + UDP  (cytosol)

17. heptosyltransferase IV (LPS core synthesis), EC 2.4.1.56
   ADP-L-glycero-D-manno-heptose + glucosyl-glucosyl-galactosyl-glucosyl-inner core oligosaccharide lipid A -> ADP + core oligosaccharide lipid A + proton  (cytosol)

18. 3-deoxy-D-manno-octulosonic acid transferase, EC 2.4.99.12
   CMP-3-deoxy-D-manno-octulosonate + 2,3,23-Tetrakis(beta-hydroxymyristoyl)-D-glucosaminyl-1,6-beta-D-glucosamine 1,4-bisphosphate -> CMP + proton + KDO-lipid IV(A)  (cytosol)

19. sedoheptulose 7-phosphate isomerase (reversible), EC 5.3.1.-
   Sedoheptulose 7-phosphate <-> D-Glycero-D-manno-heptose 7-phosphate  (cytosol)

20. D-glycero-D-manno-heptose 7-phosphate kinase, EC 2.7.1.167, 2.7.7.70
   ATP + D-Glycero-D-manno-heptose 7-phosphate -> ADP + D-Glycero-D-manno-heptose 1,7-bisphosphate + proton  (cytosol)

21. D-glycero-D-manno-heptose 1,7-bisphosphate phosphatase, EC 3.1.3.82, 3.1.3.83
   D-Glycero-D-manno-heptose 1,7-bisphosphate + Water -> D-Glycero-D-manno-heptose 1-phosphate + hydrogenphosphate  (cytosol)
   Genes: AS54_RS12475

22. D-glycero-D-manno-hepose 1-phosphate adenyltransferase, EC 2.7.1.167, 2.7.7.70
   ATP + D-Glycero-D-manno-heptose 1-phosphate + proton -> ADP-D-glycero-D-manno-heptose + Diphosphate  (cytosol)

23. ADP-D-glycero-D-manno-heptose epimerase, EC 5.1.3.20
   ADP-D-glycero-D-manno-heptose -> ADP-L-glycero-D-manno-heptose  (cytosol)

24. dTDP-4-dehydrorhamnose reductase, reversible, EC 1.1.1.133
   dTDP-4-dehydro-6-deoxy-L-mannose(2-) + proton + Nicotinamide adenine dinucleotide phosphate - reduced <-> dTDP-L-rhamnose + Nicotinamide adenine dinucleotide phosphate  (cytosol)
   Genes: AS54_RS07350 or AS54_RS07350

25. UDP-3-O-acetylglucosamine deacetylase, EC 3.5.1.108
   Water + UDP-3-O-(3-hydroxytetradecanoyl)-N-acetylglucosamine -> Acetate + UDP-3-O-(3-hydroxytetradecanoyl)-D-glucosamine  (cytosol)

26. UDP-3-O-(3-hydroxymyristoyl)glucosamine acyltransferase, EC 2.3.1.191
   (R)-3-Hydroxytetradecanoyl-[acyl-carrier protein] + UDP-3-O-(3-hydroxytetradecanoyl)-D-glucosamine -> acyl carrier protein + proton + UDP-2,3-bis(3-hydroxytetradecanoyl)glucosamine  (cytosol)

27. Lipid A disaccaride synthase, EC 2.4.1.182
   2,3-Bis(3-hydroxytetradecanoyl)-beta-D-glucosaminyl 1-phosphate + UDP-2,3-bis(3-hydroxytetradecanoyl)glucosamine -> proton + Lipid A Disaccharide + UDP  (cytosol)

28. Tetraacyldisaccharide 4kinase, EC 2.7.1.130
   ATP + Lipid A Disaccharide -> ADP + proton + 2,3,23-Tetrakis(beta-hydroxymyristoyl)-D-glucosaminyl-1,6-beta-D-glucosamine 1,4-bisphosphate  (cytosol)

29. UDP-sugar hydrolase, EC 3.6.1.45
   Water + UDP-2,3-bis(3-hydroxytetradecanoyl)glucosamine -> 2 proton + 2,3-Bis(3-hydroxytetradecanoyl)-beta-D-glucosaminyl 1-phosphate + UMP  (cytosol)

Genes: AS54_RS12475, AS54_RS20290, WP_000813583.1, AS54_RS07350